De Novo Triacylglycerol Biosynthesis TG(18:2(9Z,12Z)/18:3(9Z,12Z,15Z)/20:2(11Z,14Z)) (SMP0033237, PW034139)

Organism: Homo sapiens
Category: Metabolic

Summary
A triglyceride (TG, triacylglycerol, TAG, or triacylglyceride) is an ester derived from glycerol and three fatty acids. Triglycerides are the main constituents of body fat in humans and other animals, as well as vegetable fat. They are also present in the blood to enable the bidirectional transference of adipose fat and blood glucose from the liver, and are a major component of human skin oils. (Wikipedia) De novo biosynthesis of triglycerides is also known as the phosphatidic acid pathway, and it is mainly associated with the liver and adipose tissue. All membrane-localized enzymes are coloured dark green in the image. First, dihydroxyacetone phosphate (or glycerone phosphate) from glycolysis is used by the cytosolic enzyme glycerol-3-phosphate dehydrogenase [NAD(+)] to synthesize sn-glycerol 3-phosphate. Second, the mitochondrial outer membrane enzyme glycerol-3-phosphate acyltransferase esterifies an acyl-group to the sn-1 position of sn-glycerol 3-phosphate to form 1-acyl-sn-glycerol 3-phosphate (lysophosphatidic acid or LPA). The next three steps are localized to the endoplasmic reticulum membrane. The enzyme 1-acyl-sn-glycerol-3-phosphate acyltransferase converts LPA into phosphatidic acid (1,2-diacyl-sn-glycerol 3-phosphate) by esterifying an acyl-group to the sn-2 position of the glycerol backbone. Next, magnesium-dependent phosphatidate phosphatase catalyzes the conversion of phosphatidic acid into diacylglycerol. Last, the enzyme diacylglycerol O-acyltransferase synthesizes triacylglycerol from diacylglycerol and a fatty acyl-CoA.

Reactions and transport
1. NADH + Dihydroxyacetone phosphate + Hydrogen Ion => NAD + Glycerol 3-phosphate; catalysed by Glycerol-3-phosphate dehydrogenase [NAD(+)], cytoplasmic (GPD1)
2. Linoleoyl-CoA + Glycerol 3-phosphate => Coenzyme A + LPA(18:2(9Z,12Z)/0:0); catalysed by Glycerol-3-phosphate acyltransferase 1, mitochondrial (GPAM)
3. alpha-Linolenoyl-CoA + LPA(18:2(9Z,12Z)/0:0) => Coenzyme A + PA(18:2(9Z,12Z)/18:3(9Z,12Z,15Z)); catalysed by 1-acyl-sn-glycerol-3-phosphate acyltransferase alpha (AGPAT1)
4. PA(18:2(9Z,12Z)/18:3(9Z,12Z,15Z)) + Water => DG(18:2(9Z,12Z)/18:3(9Z,12Z,15Z)/0:0) + Phosphate; catalysed by Phosphatidate phosphatase LPIN1 (LPIN1)
5. DG(18:2(9Z,12Z)/18:3(9Z,12Z,15Z)/0:0) + Eicosadienoyl-CoA => Coenzyme A + TG(18:2(9Z,12Z)/18:3(9Z,12Z,15Z)/20:2(11Z,14Z)); catalysed by Diacylglycerol O-acyltransferase 1 (DGAT1)

Linked pathways
Glycolysis via Dihydroxyacetone phosphate

Proteins
Glycerol-3-phosphate acyltransferase 1, mitochondrial (GPAM, Q9HCL2); Glycerol-3-phosphate dehydrogenase [NAD(+)], cytoplasmic (GPD1, P21695); 1-acyl-sn-glycerol-3-phosphate acyltransferase alpha (AGPAT1, Q99943); Diacylglycerol O-acyltransferase 1 (DGAT1, O75907); Phosphatidate phosphatase LPIN1 (LPIN1, Q14693)

Metabolites
Coenzyme A; DG(18:2(9Z,12Z)/18:3(9Z,12Z,15Z)/0:0); Dihydroxyacetone phosphate; Eicosadienoyl-CoA; Glycerol 3-phosphate; Hydrogen Ion; LPA(18:2(9Z,12Z)/0:0); Linoleoyl-CoA; NAD; NADH; PA(18:2(9Z,12Z)/18:3(9Z,12Z,15Z)); Phosphate; TG(18:2(9Z,12Z)/18:3(9Z,12Z,15Z)/20:2(11Z,14Z)); Water; alpha-Linolenoyl-CoA

References
PMID 18238778, PMID 21873652, PMID 16214399, PMID 8944226, PMID 24549054, PMID 7772607, PMID 14702039, PMID 17974005